F3M07_ (sirno/niche_expansion_data): Murein Biosynthesis
Organism: an organism or community that the file does not name
11 reactions and 6 genes.
The model file names no subsystems; reactions are grouped by the subsystem or pathway that their identifiers have in BiGG, VMH, KEGG or MetaCyc, so a group may be only a fragment of its pathway.

reaction | equation | compartment | EC | gene rule | PMID
Murein D,D-carboxypeptidase (murein5p3p) (periplasm) | H2O + Two linked disacharide pentapeptide and tripeptide murein units (uncrosslinked, middle of chain) -> D-Alanine + Two linked disacharide tetrapeptide and tripeptide murein units (uncrosslinked, middle of chain) | periplasm | 3.4.16.4 | SEED_fig_6666666_304735_peg_2608 | -
Murein polymerizing transglycosylase | 2 Undecaprenyl-diphospho-N-acetylmuramoyl-(N-acetylglucosamine)-L-ala-D-glu-meso-2,6-diaminopimeloyl-D-ala-D-ala [cytosol] -> 2 H+ [cytosol] + 2 Undecaprenyl diphosphate [cytosol] + Two linked disacharide pentapeptide murein units (uncrosslinked, middle of chain) [periplasm] | several | - | SEED_fig_6666666_304735_peg_1842 or SEED_fig_6666666_304735_peg_760 or SEED_fig_6666666_304735_peg_986 or (SEED_fig_6666666_304735_peg_1842 and SEED_fig_6666666_304735_peg_986) or (SEED_fig_6666666_304735_peg_760 and SEED_fig_6666666_304735_peg_986) | -
Murein crosslinking transpeptidase 1A:(A2pm->D-ala) (periplasm) | Two linked disacharide pentapeptide murein units (uncrosslinked, middle of chain) -> D-Alanine + Two disacharide linked murein units, pentapeptide crosslinked tetrapeptide (A2pm->D-ala) (middle of chain) | periplasm | - | SEED_fig_6666666_304735_peg_183 or SEED_fig_6666666_304735_peg_1842 or SEED_fig_6666666_304735_peg_2605 or SEED_fig_6666666_304735_peg_760 | -
Murein D,D-carboxypeptidase (murein5px4p) (periplasm) | H2O + Two disacharide linked murein units, pentapeptide crosslinked tetrapeptide (A2pm->D-ala) (middle of chain) -> D-Alanine + Two disacharide linked murein units, tetrapeptide corsslinked tetrapeptide (A2pm->D-ala) (middle of chain) | periplasm | 3.4.16.4 | SEED_fig_6666666_304735_peg_2608 | -
Murein crosslinking transpeptidase 1B:(A2pm->A2pm) (periplasm) | Two linked disacharide pentapeptide murein units (uncrosslinked, middle of chain) -> D-Alanyl-D-alanine + Two disacharide linked murein units, pentapeptide corsslinked tripeptide (A2pm->A2pm) (middle of chain) | periplasm | - | SEED_fig_6666666_304735_peg_1842 or SEED_fig_6666666_304735_peg_760 | -
Murein L,D-carboxypeptidase (murein5px3p) (periplasm) | H2O + Two disacharide linked murein units, pentapeptide corsslinked tripeptide (A2pm->A2pm) (middle of chain) -> D-Alanyl-D-alanine + Two disacharide linked murein units, tripeptide crosslinked tripeptide (A2pm->A2pm) (middle of chain) | periplasm | 3.4.17.13 | - | -
Murein D,D-carboxypeptidase (murein5p5p) (periplasm) | H2O + Two linked disacharide pentapeptide murein units (uncrosslinked, middle of chain) -> D-Alanine + Two linked disacharide pentapeptide and tetrapeptide murein units (uncrosslinked, middle of chain) | periplasm | 3.4.16.4 | SEED_fig_6666666_304735_peg_2608 | -
Murein D,D-carboxypeptidase (murein5p4p) (periplasm) | H2O + Two linked disacharide pentapeptide and tetrapeptide murein units (uncrosslinked, middle of chain) -> D-Alanine + Two linked disacharide tetrapeptide murein units (uncrosslinked, middle of chain) | periplasm | 3.4.16.4 | SEED_fig_6666666_304735_peg_2608 | -
Murein polymerizing transglycosylase 2 (three linked units) | Undecaprenyl-diphospho-N-acetylmuramoyl-(N-acetylglucosamine)-L-ala-D-glu-meso-2,6-diaminopimeloyl-D-ala-D-ala [cytosol] + Two linked disacharide pentapeptide murein units (uncrosslinked, middle of chain) [periplasm] -> H+ [cytosol] + Undecaprenyl diphosphate [cytosol] + Three linked disacharide pentapeptide murein units (uncrosslinked, middle of chain) [periplasm] | several | - | SEED_fig_6666666_304735_peg_1842 or SEED_fig_6666666_304735_peg_760 or SEED_fig_6666666_304735_peg_986 or (SEED_fig_6666666_304735_peg_1842 and SEED_fig_6666666_304735_peg_986) or (SEED_fig_6666666_304735_peg_760 and SEED_fig_6666666_304735_peg_986) | -
Murein crosslinking transpeptidase 1A:(A2pm->D-ala) (periplasm) | Three linked disacharide pentapeptide murein units (uncrosslinked, middle of chain) -> 2 D-Alanine + Three disacharide linked murein units (pentapeptide crosslinked tetrapeptide (A2pm->D-ala) tetrapeptide corsslinked tetrapeptide (A2pm->D-ala)) (middle of chain) | periplasm | - | SEED_fig_6666666_304735_peg_183 or SEED_fig_6666666_304735_peg_1842 or SEED_fig_6666666_304735_peg_2605 or SEED_fig_6666666_304735_peg_760 | -
Murein D,D-carboxypeptidase (murein5px4px4p) (periplasm) | H2O + Three disacharide linked murein units (pentapeptide crosslinked tetrapeptide (A2pm->D-ala) tetrapeptide corsslinked tetrapeptide (A2pm->D-ala)) (middle of chain) -> D-Alanine + Three disacharide linked murein units (tetrapeptide crosslinked tetrapeptide (A2pm->D-ala) & tetrapeptide corsslinked tetrapeptide (A2pm->D-ala)) (middle of chain) | periplasm | 3.4.16.4 | SEED_fig_6666666_304735_peg_2608 | -

Genes: SEED_fig_6666666_304735_peg_183, SEED_fig_6666666_304735_peg_1842, SEED_fig_6666666_304735_peg_2605, SEED_fig_6666666_304735_peg_760, SEED_fig_6666666_304735_peg_2608, SEED_fig_6666666_304735_peg_986